One subsystem of Mus musculus (SchroederLabWSU/ecMMU1868-TPS), a genome-scale metabolic model of Mus musculus: 6163 reactions and 291 genes (part 6 of 36).

731. Y+LAT2 Utilized transport
   L-Glutamine [cytoplasm] + Sodium [extracellular] + 0.274191 prot_A0A1D5RMA4 [cytoplasm] + L-Valine [extracellular] => L-Glutamine [extracellular] + Sodium [cytoplasm] + L-Valine [cytoplasm]
   Genes: Slc7a6

732. Y+LAT2 Utilized transport
   L-Glutamine [extracellular] + Sodium [extracellular] + 0.274191 prot_A0A1D5RMA4 [cytoplasm] + L-Tryptophan [cytoplasm] => L-Glutamine [cytoplasm] + Sodium [cytoplasm] + L-Tryptophan [extracellular]
   Genes: Slc7a6

733. Y+LAT2 Utilized transport
   L-Glutamine [cytoplasm] + L-Homoserine [extracellular] + Sodium [extracellular] + 0.274191 prot_A0A1D5RMA4 [cytoplasm] => L-Glutamine [extracellular] + L-Homoserine [cytoplasm] + Sodium [cytoplasm]
   Genes: Slc7a6

734. Y+LAT2 Utilized transport
   L-Glutamine [extracellular] + Sodium [extracellular] + L-Phenylalanine [cytoplasm] + 0.205266 prot_A0A1D5RMA4 [cytoplasm] => L-Glutamine [cytoplasm] + Sodium [cytoplasm] + L-Phenylalanine [extracellular]
   Genes: Slc7a6

735. Y+LAT2 Utilized transport
   L-Glutamine [cytoplasm] + L-Isoleucine [extracellular] + Sodium [extracellular] + 0.274191 prot_A0A1D5RMA4 [cytoplasm] => L-Glutamine [extracellular] + L-Isoleucine [cytoplasm] + Sodium [cytoplasm]
   Genes: Slc7a6

736. Y+LAT2 Utilized transport
   L-Glutamine [extracellular] + Sodium [extracellular] + 0.249061 prot_A0A1D5RMA4 [cytoplasm] + L-Tyrosine [cytoplasm] => L-Glutamine [cytoplasm] + Sodium [cytoplasm] + L-Tyrosine [extracellular]
   Genes: Slc7a6

737. Amino Acid-Polyamine-Organocation (APC) TCDB:2.A.3.8.15
   L-Glutamine [cytoplasm] + L-Lysine [extracellular] + 0.0868611 prot_F7AUJ6 [cytoplasm] => L-Glutamine [extracellular] + L-Lysine [cytoplasm]
   Genes: Slc7a9

738. Y+LAT2 Utilized transport
   L-Glutamine [extracellular] + L-Leucine [cytoplasm] + Sodium [extracellular] + 0.274191 prot_A0A1D5RMA4 [cytoplasm] => L-Glutamine [cytoplasm] + L-Leucine [extracellular] + Sodium [cytoplasm]
   Genes: Slc7a6

739. Amino Acid-Polyamine-Organocation (APC) TCDB:2.A.3.8.15
   L-Glutamine [cytoplasm] + Ornithine [extracellular] + 0.0868611 prot_F7AUJ6 [cytoplasm] => L-Glutamine [extracellular] + Ornithine [cytoplasm]
   Genes: Slc7a9

740. Y+LAT2 Utilized transport
   L-Glutamine [extracellular] + Sodium [extracellular] + L-Proline [cytoplasm] + 0.274191 prot_A0A1D5RMA4 [cytoplasm] => L-Glutamine [cytoplasm] + Sodium [cytoplasm] + L-Proline [extracellular]
   Genes: Slc7a6

741. Amino Acid-Polyamine-Organocation (APC) TCDB:2.A.3.8.15
   L-Glutamine [cytoplasm] + L-Histidine [extracellular] + 0.0868611 prot_F7AUJ6 [cytoplasm] => L-Glutamine [extracellular] + L-Histidine [cytoplasm]
   Genes: Slc7a9

742. Y+LAT2 Utilized transport
   L-Glutamine [extracellular] + Sodium [extracellular] + 0.274191 prot_A0A1D5RMA4 [cytoplasm] + L-Valine [cytoplasm] => L-Glutamine [cytoplasm] + Sodium [cytoplasm] + L-Valine [extracellular]
   Genes: Slc7a6

743. Valine Transport by B0At3
   Chloride [extracellular] + Sodium [extracellular] + 1.02933 prot_O88576 [cytoplasm] + 0.372753 prot_Q9ESG4 [cytoplasm] + L-Valine [extracellular] => Chloride [cytoplasm] + Sodium [cytoplasm] + L-Valine [cytoplasm]
   Genes: Slc6a18 and Cltrn

744. Transport of L-Valine by LAT1 in association with 4F2hc, across the apical surface of the memebranes and Amino Acid-Polyamine-Organocation (APC) TCDB:2.A.3.8.1 (reversible)
   L-Leucine [extracellular] + 0.954235 prot_P10852 [cytoplasm] + 0.774992 prot_Q3UG45 [cytoplasm] + L-Valine [cytoplasm] => L-Leucine [cytoplasm] + L-Valine [extracellular]
   Genes: Slc7a5 and Slc3a2

745. Transport of 3,4-Dihydroxy-L-phenylalanine by LAT1 in association with 4F2hc, across the apical surface of the memebranes.
   L-Dopa [extracellular] + L-Leucine [cytoplasm] + 0.954235 prot_P10852 [cytoplasm] + 0.774992 prot_Q3UG45 [cytoplasm] => L-Dopa [cytoplasm] + L-Leucine [extracellular]
   Genes: Slc7a5 and Slc3a2

746. 3,4-Dihydroxy-L-phenylalanine transport (reversible)
   L-Dopa [cytoplasm] + 3.79912 prot_Q3U9N9 [cytoplasm] => L-Dopa [extracellular]
   Genes: Slc16a10

747. 3,4-Dihydroxy-L-phenylalanine transport
   L-Dopa [extracellular] + 3.79912 prot_Q3U9N9 [cytoplasm] => L-Dopa [cytoplasm]
   Genes: Slc16a10

748. Transport of Methyl-Histidine by System L Transport (Lat1) (reversible)
   3-Methylhistidine [cytoplasm] + L-Leucine [extracellular] => 3-Methylhistidine [extracellular] + L-Leucine [cytoplasm]

749. Transport of Methyl-Histidine by System N Transport (reversible)
   3-Methylhistidine [extracellular] + Sodium [extracellular] => 3-Methylhistidine [cytoplasm] + Sodium [cytoplasm]

750. Transport of Methyl-Histidine by System N Transport
   3-Methylhistidine [cytoplasm] + Sodium [cytoplasm] => 3-Methylhistidine [extracellular] + Sodium [extracellular]

751. Transport of Methyl-Histidine by System L Transport (Lat1)
   3-Methylhistidine [extracellular] + L-Leucine [cytoplasm] => 3-Methylhistidine [cytoplasm] + L-Leucine [extracellular]

752. Transport of Methyl-Histidine by System L Transport (Lat2) (reversible)
   3-Methylhistidine [cytoplasm] + L-Phenylalanine [extracellular] => 3-Methylhistidine [extracellular] + L-Phenylalanine [cytoplasm]

753. Transport of Methyl-Histidine by System L Transport (Lat2)
   3-Methylhistidine [extracellular] + L-Phenylalanine [cytoplasm] => 3-Methylhistidine [cytoplasm] + L-Phenylalanine [extracellular]

754. Transport of L-Isoleucine into the cell and efflux of L-Phenylalanine out of the cell by LAT2 on the basolateral surfaces of kidney and intestine and Amino Acid-Polyamine-Organocation (APC) TCDB:2.A.3.8.1 (reversible)
   L-Isoleucine [cytoplasm] + L-Phenylalanine [extracellular] + 8.96439 prot_Q9QXW9 [cytoplasm] => L-Isoleucine [extracellular] + L-Phenylalanine [cytoplasm]
   Genes: Slc7a8

755. Transport of L-Isoleucine into the intestinal cells by ATB0 transporter
   Chloride [extracellular] + L-Isoleucine [extracellular] + 2 Sodium [extracellular] + 7.44547 prot_Q9JMA9 [cytoplasm] => Chloride [cytoplasm] + L-Isoleucine [cytoplasm] + 2 Sodium [cytoplasm]
   Genes: Slc6a14

756. Transport of L-Isoleucine by LAT1 in association with 4F2hc, across the apical surface of the memebranes and Amino Acid-Polyamine-Organocation (APC) TCDB:2.A.3.8.1 (reversible)
   L-Isoleucine [cytoplasm] + L-Leucine [extracellular] + 0.954235 prot_P10852 [cytoplasm] + 0.774992 prot_Q3UG45 [cytoplasm] => L-Isoleucine [extracellular] + L-Leucine [cytoplasm]
   Genes: Slc7a5 and Slc3a2

757. Iso-Leucine Transport by B0At3
   Chloride [extracellular] + L-Isoleucine [extracellular] + Sodium [extracellular] + 1.18052 prot_O88576 [cytoplasm] + 0.427505 prot_Q9ESG4 [cytoplasm] => Chloride [cytoplasm] + L-Isoleucine [cytoplasm] + Sodium [cytoplasm]
   Genes: Slc6a18 and Cltrn

758. L-isoleucine transport via diffusion (extracellular to cytosol) (reversible)
   L-Isoleucine [cytoplasm] + 11.5239 prot_Q8BSM7 [cytoplasm] => L-Isoleucine [extracellular]
   Genes: Slc43a1

759. Transport of L-Isoleucine by LAT1 in association with 4F2hc, across the apical surface of the memebranes and Amino Acid-Polyamine-Organocation (APC) TCDB:2.A.3.8.1
   L-Isoleucine [extracellular] + L-Leucine [cytoplasm] + 0.954235 prot_P10852 [cytoplasm] + 0.774992 prot_Q3UG45 [cytoplasm] => L-Isoleucine [cytoplasm] + L-Leucine [extracellular]
   Genes: Slc7a5 and Slc3a2

760. L-isoleucine transport via diffusion (extracellular to cytosol) (reversible)
   L-Isoleucine [cytoplasm] + 744.776 prot_Q5ND23 [cytoplasm] => L-Isoleucine [extracellular]
   Genes: Slc43a2

761. Transport of L-Isoleucine into the cell and efflux of L-Phenylalanine out of the cell by LAT2 on the basolateral surfaces of kidney and intestine and Amino Acid-Polyamine-Organocation (APC) TCDB:2.A.3.8.1
   L-Isoleucine [extracellular] + L-Phenylalanine [cytoplasm] + 8.96439 prot_Q9QXW9 [cytoplasm] => L-Isoleucine [cytoplasm] + L-Phenylalanine [extracellular]
   Genes: Slc7a8

762. Amino Acid-Polyamine-Organocation (APC) TCDB:2.A.3.8.1
   Glycine [extracellular] + L-Isoleucine [cytoplasm] + 79.044 prot_Q3UG45 [cytoplasm] => Glycine [cytoplasm] + L-Isoleucine [extracellular]
   Genes: Slc7a5

763. Hydrolysis of glycylycine for uptake (reversible)
   2 Glycine + 3.28651 prot_Q3TMU4 => Glycyl-Glycine + H2O  (cytoplasm)
   Genes: Cndp1

764. Hydrolysis of glycylycine for uptake
   Glycyl-Glycine + H2O + 0.36674 prot_Q3TMU4 => 2 Glycine  (cytoplasm)
   Genes: Cndp1

765. Hydrolysis of glycylycine for uptake (reversible)
   2 Glycine + 0.000113497 prot_A0A494B9S3 => Glycyl-Glycine + H2O  (cytoplasm)
   Genes: Cndp2

766. Hydrolysis of glycylycine for uptake
   Glycyl-Glycine + H2O + 0.000113497 prot_A0A494B9S3 => 2 Glycine  (cytoplasm)
   Genes: Cndp2

767. Hydrolysis of Glycylleucine in the small intestine for cellular uptake (reversible), EC 3.4.11.2
   Glycine + L-Leucine + 0.00422798 prot_A0A1D5RM32 => Glycylleucine + H2O  (cytoplasm)
   Genes: Dpep1

768. Hydrolysis of Glycylleucine in the small intestine for cellular uptake, EC 3.4.11.2
   Glycylleucine + H2O + 0.00422798 prot_A0A1D5RM32 => Glycine + L-Leucine  (cytoplasm)
   Genes: Dpep1

769. Hydrolysis of Glycylleucine in the small intestine for cellular uptake (reversible), EC 3.4.11.2
   Glycine + L-Leucine + 0.000113497 prot_A0A494B9S3 => Glycylleucine + H2O  (cytoplasm)
   Genes: Cndp2

770. Hydrolysis of Glycylleucine in the small intestine for cellular uptake, EC 3.4.11.2
   Glycylleucine + H2O + 0.000113497 prot_A0A494B9S3 => Glycine + L-Leucine  (cytoplasm)
   Genes: Cndp2

771. Hydrolysis of Prolylglycine in the small intestine for cellular uptake (reversible), EC 3.4.13.18
   Glycine + L-Proline + 0.00800589 prot_G3UXC5 => Glycylproline + H2O  (cytoplasm)
   Genes: Pepd

772. Hydrolysis of Prolylglycine in the small intestine for cellular uptake, EC 3.4.13.18
   Glycylproline + H2O + 0.0141549 prot_G3UXC5 => Glycine + L-Proline  (cytoplasm)
   Genes: Pepd

773. Hydrolysis of glycylsarcosine for uptake (reversible)
   Glycine + 0.023797 prot_A0A1B0GRZ6 + Sarcosine => Glycylsarcosine + H2O  (cytoplasm)
   Genes: Tpp1

774. Hydrolysis of glycylsarcosine for uptake
   Glycylsarcosine + H2O + 0.0242935 prot_A0A1B0GRZ6 => Glycine + Sarcosine  (cytoplasm)
   Genes: Tpp1

775. Transport of Glycine into the cell coupled with co-transport with Sodium and counter transport with proton by SNAT5 transporter. (reversible)
   Glycine [cytoplasm] + H+ [extracellular] + Sodium [cytoplasm] + 52.2554 prot_Q3U1J0 [cytoplasm] => Glycine [extracellular] + H+ [cytoplasm] + Sodium [extracellular]
   Genes: Slc38a5

776. Transport of Glycine into the cell coupled with co-transport with Sodium and counter transport with proton by SNAT5 transporter.
   Glycine [extracellular] + H+ [cytoplasm] + Sodium [extracellular] + 52.2554 prot_Q3U1J0 [cytoplasm] => Glycine [cytoplasm] + H+ [extracellular] + Sodium [cytoplasm]
   Genes: Slc38a5

777. Secretion of Glycine  via Secretory Vesicle (ATP Driven)
   ATP [cytoplasm] + Glycine [cytoplasm] + H2O [cytoplasm] + 3.33253 prot_O35633 [cytoplasm] => ADP [cytoplasm] + Glycine [extracellular] + H+ [cytoplasm] + Orthophosphate [cytoplasm]
   Genes: Slc32a1

778. Glycine reversible transport via proton symport
   Glycine [extracellular] + H+ [extracellular] + 47.919 prot_Q8BHK3 [cytoplasm] => Glycine [cytoplasm] + H+ [cytoplasm]
   Genes: Slc36a2

779. Glycine reversible transport via proton symport (reversible)
   Glycine [cytoplasm] + H+ [cytoplasm] + 47.919 prot_Q8BHK3 [cytoplasm] => Glycine [extracellular] + H+ [extracellular]
   Genes: Slc36a2

780. Glycine reversible transport via proton symport
   Glycine [extracellular] + H+ [extracellular] + 35.5982 prot_Q8K4D3 [cytoplasm] => Glycine [cytoplasm] + H+ [cytoplasm]
   Genes: Slc36a1

781. Glycine reversible transport via proton symport (reversible)
   Glycine [cytoplasm] + H+ [cytoplasm] + 35.5982 prot_Q8K4D3 [cytoplasm] => Glycine [extracellular] + H+ [extracellular]
   Genes: Slc36a1

782. Glycine transport via sodium symport
   Glycine [extracellular] + Sodium [extracellular] + 31.4128 prot_Q8K2P7 [cytoplasm] => Glycine [cytoplasm] + Sodium [cytoplasm]
   Genes: Slc38a1

783. Hydrolysis of leucylglycine (reversible), EC 3.4.11.1
   Glycine + L-Leucine + 0.910841 prot_standard => H2O + Leucyl-Glycine  (cytoplasm)

784. Hydrolysis of leucylglycine, EC 3.4.11.1
   H2O + Leucyl-Glycine + 0.910841 prot_standard => Glycine + L-Leucine  (cytoplasm)

785. D-Serine/Glycine reversible exchange
   Glycine [cytoplasm] + 1.4778 prot_P10852 [cytoplasm] + 1.45784 prot_P63115 [cytoplasm] + D-Serine [extracellular] => Glycine [extracellular] + D-Serine [cytoplasm]
   Genes: Slc7a10 and Slc3a2

786. Glycine transport via sodium symport
   Glycine [extracellular] + Sodium [extracellular] + 7.7209 prot_Q9JMA9 [cytoplasm] => Glycine [cytoplasm] + Sodium [cytoplasm]
   Genes: Slc6a14

787. L-Serine/Glycine reversible exchange
   Glycine [cytoplasm] + 1.4778 prot_P10852 [cytoplasm] + 1.45784 prot_P63115 [cytoplasm] + L-Serine [extracellular] => Glycine [extracellular] + L-Serine [cytoplasm]
   Genes: Slc7a10 and Slc3a2

788. Glycine transport via sodium symport
   Glycine [extracellular] + Sodium [extracellular] + 10.5759 prot_Q8CFE6 [cytoplasm] => Glycine [cytoplasm] + Sodium [cytoplasm]
   Genes: Slc38a2

789. L-threonine/glycine reversible exchange
   Glycine [cytoplasm] + 0.900177 prot_P10852 [cytoplasm] + 0.888018 prot_P63115 [cytoplasm] + L-Threonine [extracellular] => Glycine [extracellular] + L-Threonine [cytoplasm]
   Genes: Slc7a10 and Slc3a2

790. Glycine transport via sodium symport
   Glycine [extracellular] + Sodium [extracellular] + 0.00917 prot_Q9CVZ0 [cytoplasm] => Glycine [cytoplasm] + Sodium [cytoplasm]
   Genes: Slc38a4

791. Amino Acid-Polyamine-Organocation (APC) TCDB:2.A.3.8.1 (reversible)
   Glycine [cytoplasm] + L-Methionine [extracellular] + 9.14773 prot_Q3UG45 [cytoplasm] => Glycine [extracellular] + L-Methionine [cytoplasm]
   Genes: Slc7a5

792. Glycine transport via sodium symport
   Glycine [extracellular] + Sodium [extracellular] + 5.26246 prot_Q3TRY2 [cytoplasm] + 2.17458 prot_Q9ESG4 [cytoplasm] => Glycine [cytoplasm] + Sodium [cytoplasm]
   Genes: Slc6a19 and Cltrn

793. Amino Acid-Polyamine-Organocation (APC) TCDB:2.A.3.8.1 (reversible)
   Glycine [cytoplasm] + 55.5778 prot_Q3UG45 [cytoplasm] + L-Tryptophan [extracellular] => Glycine [extracellular] + L-Tryptophan [cytoplasm]
   Genes: Slc7a5

794. Glycine transport via sodium symport
   Glycine [extracellular] + Sodium [extracellular] + 7.83735 prot_C7ECU2 [cytoplasm] + 5.26246 prot_Q3TRY2 [cytoplasm] => Glycine [cytoplasm] + Sodium [cytoplasm]
   Genes: Slc6a19 and Ace2

795. Amino Acid-Polyamine-Organocation (APC) TCDB:2.A.3.8.1 (reversible)
   Glycine [cytoplasm] + L-Phenylalanine [extracellular] + 3.7228 prot_Q3UG45 [cytoplasm] => Glycine [extracellular] + L-Phenylalanine [cytoplasm]
   Genes: Slc7a5

796. GLYt7 LPAREN 211 RPAREN r
   Chloride [extracellular] + Glycine [extracellular] + 2 Sodium [extracellular] + 0.184514 prot_E9Q036 [cytoplasm] => Chloride [cytoplasm] + Glycine [cytoplasm] + 2 Sodium [cytoplasm]
   Genes: Slc6a9

797. Amino Acid-Polyamine-Organocation (APC) TCDB:2.A.3.8.1 (reversible)
   Glycine [cytoplasm] + 13.2496 prot_Q3UG45 [cytoplasm] + L-Tyrosine [extracellular] => Glycine [extracellular] + L-Tyrosine [cytoplasm]
   Genes: Slc7a5

798. GLYt7 LPAREN 311 RPAREN r
   Chloride [extracellular] + Glycine [extracellular] + 3 Sodium [extracellular] + 31.622 prot_Q761V0 [cytoplasm] => Chloride [cytoplasm] + Glycine [cytoplasm] + 3 Sodium [cytoplasm]
   Genes: Slc6a5

799. Amino Acid-Polyamine-Organocation (APC) TCDB:2.A.3.8.1 (reversible)
   Glycine [cytoplasm] + L-Leucine [extracellular] + 8.63402 prot_Q3UG45 [cytoplasm] => Glycine [extracellular] + L-Leucine [cytoplasm]
   Genes: Slc7a5

800. D-Serine/Glycine reversible exchange (reversible)
   Glycine [extracellular] + 1.4778 prot_P10852 [cytoplasm] + 1.45784 prot_P63115 [cytoplasm] + D-Serine [cytoplasm] => Glycine [cytoplasm] + D-Serine [extracellular]
   Genes: Slc7a10 and Slc3a2

801. Amino Acid-Polyamine-Organocation (APC) TCDB:2.A.3.8.1 (reversible)
   Glycine [cytoplasm] + L-Proline [extracellular] + 1.22443 prot_Q3UG45 [cytoplasm] => Glycine [extracellular] + L-Proline [cytoplasm]
   Genes: Slc7a5

802. L-Serine/Glycine reversible exchange (reversible)
   Glycine [extracellular] + 1.4778 prot_P10852 [cytoplasm] + 1.45784 prot_P63115 [cytoplasm] + L-Serine [cytoplasm] => Glycine [cytoplasm] + L-Serine [extracellular]
   Genes: Slc7a10 and Slc3a2

803. Amino Acid-Polyamine-Organocation (APC) TCDB:2.A.3.8.1 (reversible)
   Glycine [cytoplasm] + 112.39 prot_Q3UG45 [cytoplasm] + L-Valine [extracellular] => Glycine [extracellular] + L-Valine [cytoplasm]
   Genes: Slc7a5

804. L-threonine/glycine reversible exchange (reversible)
   Glycine [extracellular] + 0.900177 prot_P10852 [cytoplasm] + 0.888018 prot_P63115 [cytoplasm] + L-Threonine [cytoplasm] => Glycine [cytoplasm] + L-Threonine [extracellular]
   Genes: Slc7a10 and Slc3a2

805. Amino Acid-Polyamine-Organocation (APC) TCDB:2.A.3.8.1 (reversible)
   Glycine [cytoplasm] + L-Homoserine [extracellular] + 69.7447 prot_Q3UG45 [cytoplasm] => Glycine [extracellular] + L-Homoserine [cytoplasm]
   Genes: Slc7a5

806. Amino Acid-Polyamine-Organocation (APC) TCDB:2.A.3.8.1
   Glycine [extracellular] + L-Methionine [cytoplasm] + 9.14773 prot_Q3UG45 [cytoplasm] => Glycine [cytoplasm] + L-Methionine [extracellular]
   Genes: Slc7a5

807. Amino Acid-Polyamine-Organocation (APC) TCDB:2.A.3.8.1 (reversible)
   Glycine [cytoplasm] + L-Isoleucine [extracellular] + 79.044 prot_Q3UG45 [cytoplasm] => Glycine [extracellular] + L-Isoleucine [cytoplasm]
   Genes: Slc7a5

808. Amino Acid-Polyamine-Organocation (APC) TCDB:2.A.3.8.1
   Glycine [extracellular] + 55.5778 prot_Q3UG45 [cytoplasm] + L-Tryptophan [cytoplasm] => Glycine [cytoplasm] + L-Tryptophan [extracellular]
   Genes: Slc7a5

809. Y+LAT2 Utilized transport
   Glycine [cytoplasm] + Sodium [extracellular] + 0.645374 prot_A0A1D5RMA4 [cytoplasm] + L-Serine [extracellular] => Glycine [extracellular] + Sodium [cytoplasm] + L-Serine [cytoplasm]
   Genes: Slc7a6

810. Amino Acid-Polyamine-Organocation (APC) TCDB:2.A.3.8.1
   Glycine [extracellular] + L-Phenylalanine [cytoplasm] + 3.7228 prot_Q3UG45 [cytoplasm] => Glycine [cytoplasm] + L-Phenylalanine [extracellular]
   Genes: Slc7a5

811. Y+LAT2 Utilized transport
   Glycine [cytoplasm] + L-Methionine [extracellular] + Sodium [extracellular] + 0.390777 prot_A0A1D5RMA4 [cytoplasm] => Glycine [extracellular] + L-Methionine [cytoplasm] + Sodium [cytoplasm]
   Genes: Slc7a6

812. Amino Acid-Polyamine-Organocation (APC) TCDB:2.A.3.8.1
   Glycine [extracellular] + 13.2496 prot_Q3UG45 [cytoplasm] + L-Tyrosine [cytoplasm] => Glycine [cytoplasm] + L-Tyrosine [extracellular]
   Genes: Slc7a5

813. Y+LAT2 Utilized transport
   Glycine [cytoplasm] + Sodium [extracellular] + 0.555858 prot_A0A1D5RMA4 [cytoplasm] + L-Tryptophan [extracellular] => Glycine [extracellular] + Sodium [cytoplasm] + L-Tryptophan [cytoplasm]
   Genes: Slc7a6

814. Amino Acid-Polyamine-Organocation (APC) TCDB:2.A.3.8.1
   Glycine [extracellular] + L-Leucine [cytoplasm] + 8.63402 prot_Q3UG45 [cytoplasm] => Glycine [cytoplasm] + L-Leucine [extracellular]
   Genes: Slc7a5

815. Y+LAT2 Utilized transport
   Glycine [cytoplasm] + Sodium [extracellular] + L-Phenylalanine [extracellular] + 0.205266 prot_A0A1D5RMA4 [cytoplasm] => Glycine [extracellular] + Sodium [cytoplasm] + L-Phenylalanine [cytoplasm]
   Genes: Slc7a6

816. Amino Acid-Polyamine-Organocation (APC) TCDB:2.A.3.8.1
   Glycine [extracellular] + L-Proline [cytoplasm] + 1.22443 prot_Q3UG45 [cytoplasm] => Glycine [cytoplasm] + L-Proline [extracellular]
   Genes: Slc7a5

817. Y+LAT2 Utilized transport
   Glycine [cytoplasm] + Sodium [extracellular] + 0.249061 prot_A0A1D5RMA4 [cytoplasm] + L-Tyrosine [extracellular] => Glycine [extracellular] + Sodium [cytoplasm] + L-Tyrosine [cytoplasm]
   Genes: Slc7a6

818. Amino Acid-Polyamine-Organocation (APC) TCDB:2.A.3.8.1
   Glycine [extracellular] + 112.39 prot_Q3UG45 [cytoplasm] + L-Valine [cytoplasm] => Glycine [cytoplasm] + L-Valine [extracellular]
   Genes: Slc7a5

819. Y+LAT2 Utilized transport
   Glycine [cytoplasm] + L-Leucine [extracellular] + Sodium [extracellular] + 0.477838 prot_A0A1D5RMA4 [cytoplasm] => Glycine [extracellular] + L-Leucine [cytoplasm] + Sodium [cytoplasm]
   Genes: Slc7a6

820. Amino Acid-Polyamine-Organocation (APC) TCDB:2.A.3.8.1
   Glycine [extracellular] + L-Homoserine [cytoplasm] + 69.7447 prot_Q3UG45 [cytoplasm] => Glycine [cytoplasm] + L-Homoserine [extracellular]
   Genes: Slc7a5

821. Y+LAT2 Utilized transport
   Glycine [cytoplasm] + Sodium [extracellular] + L-Proline [extracellular] + 0.286707 prot_A0A1D5RMA4 [cytoplasm] => Glycine [extracellular] + Sodium [cytoplasm] + L-Proline [cytoplasm]
   Genes: Slc7a6

822. Y+LAT2 Utilized transport
   Glycine [extracellular] + Sodium [extracellular] + 0.645374 prot_A0A1D5RMA4 [cytoplasm] + L-Serine [cytoplasm] => Glycine [cytoplasm] + Sodium [cytoplasm] + L-Serine [extracellular]
   Genes: Slc7a6

823. Y+LAT2 Utilized transport
   Glycine [cytoplasm] + Sodium [extracellular] + 0.676414 prot_A0A1D5RMA4 [cytoplasm] + L-Valine [extracellular] => Glycine [extracellular] + Sodium [cytoplasm] + L-Valine [cytoplasm]
   Genes: Slc7a6

824. Y+LAT2 Utilized transport
   Glycine [extracellular] + L-Methionine [cytoplasm] + Sodium [extracellular] + 0.390777 prot_A0A1D5RMA4 [cytoplasm] => Glycine [cytoplasm] + L-Methionine [extracellular] + Sodium [cytoplasm]
   Genes: Slc7a6

825. Y+LAT2 Utilized transport
   Glycine [cytoplasm] + Sodium [extracellular] + 0.688825 prot_A0A1D5RMA4 [cytoplasm] + L-Threonine [extracellular] => Glycine [extracellular] + Sodium [cytoplasm] + L-Threonine [cytoplasm]
   Genes: Slc7a6

826. Y+LAT2 Utilized transport
   Glycine [extracellular] + Sodium [extracellular] + 0.555858 prot_A0A1D5RMA4 [cytoplasm] + L-Tryptophan [cytoplasm] => Glycine [cytoplasm] + Sodium [cytoplasm] + L-Tryptophan [extracellular]
   Genes: Slc7a6

827. Y+LAT2 Utilized transport
   Glycine [cytoplasm] + L-Homoserine [extracellular] + Sodium [extracellular] + 0.669045 prot_A0A1D5RMA4 [cytoplasm] => Glycine [extracellular] + L-Homoserine [cytoplasm] + Sodium [cytoplasm]
   Genes: Slc7a6

828. Y+LAT2 Utilized transport
   Glycine [extracellular] + Sodium [extracellular] + L-Phenylalanine [cytoplasm] + 0.205266 prot_A0A1D5RMA4 [cytoplasm] => Glycine [cytoplasm] + Sodium [cytoplasm] + L-Phenylalanine [extracellular]
   Genes: Slc7a6

829. Y+LAT2 Utilized transport
   Glycine [cytoplasm] + L-Isoleucine [extracellular] + Sodium [extracellular] + 0.723732 prot_A0A1D5RMA4 [cytoplasm] => Glycine [extracellular] + L-Isoleucine [cytoplasm] + Sodium [cytoplasm]
   Genes: Slc7a6

830. Y+LAT2 Utilized transport
   Glycine [extracellular] + Sodium [extracellular] + 0.249061 prot_A0A1D5RMA4 [cytoplasm] + L-Tyrosine [cytoplasm] => Glycine [cytoplasm] + Sodium [cytoplasm] + L-Tyrosine [extracellular]
   Genes: Slc7a6

831. Amino Acid-Polyamine-Organocation (APC) TCDB:2.A.3.8.15
   Glycine [cytoplasm] + L-Lysine [extracellular] + 1.05769 prot_F7AUJ6 [cytoplasm] => Glycine [extracellular] + L-Lysine [cytoplasm]
   Genes: Slc7a9

832. Y+LAT2 Utilized transport
   Glycine [extracellular] + L-Leucine [cytoplasm] + Sodium [extracellular] + 0.477838 prot_A0A1D5RMA4 [cytoplasm] => Glycine [cytoplasm] + L-Leucine [extracellular] + Sodium [cytoplasm]
   Genes: Slc7a6

833. Amino Acid-Polyamine-Organocation (APC) TCDB:2.A.3.8.15
   Glycine [cytoplasm] + Ornithine [extracellular] + 0.635156 prot_F7AUJ6 [cytoplasm] => Glycine [extracellular] + Ornithine [cytoplasm]
   Genes: Slc7a9

834. Y+LAT2 Utilized transport
   Glycine [extracellular] + Sodium [extracellular] + L-Proline [cytoplasm] + 0.286707 prot_A0A1D5RMA4 [cytoplasm] => Glycine [cytoplasm] + Sodium [cytoplasm] + L-Proline [extracellular]
   Genes: Slc7a6

835. Amino Acid-Polyamine-Organocation (APC) TCDB:2.A.3.8.15
   Glycine [cytoplasm] + L-Histidine [extracellular] + 17.8484 prot_F7AUJ6 [cytoplasm] => Glycine [extracellular] + L-Histidine [cytoplasm]
   Genes: Slc7a9

836. Y+LAT2 Utilized transport
   Glycine [extracellular] + Sodium [extracellular] + 0.676414 prot_A0A1D5RMA4 [cytoplasm] + L-Valine [cytoplasm] => Glycine [cytoplasm] + Sodium [cytoplasm] + L-Valine [extracellular]
   Genes: Slc7a6

837. Transport of L-Valine by LAT1 in association with 4F2hc, across the apical surface of the memebranes and Amino Acid-Polyamine-Organocation (APC) TCDB:2.A.3.8.1
   L-Leucine [cytoplasm] + 0.954235 prot_P10852 [cytoplasm] + 0.774992 prot_Q3UG45 [cytoplasm] + L-Valine [extracellular] => L-Leucine [extracellular] + L-Valine [cytoplasm]
   Genes: Slc7a5 and Slc3a2

838. Transport of 3-O-Methyldopa (reversible)
   3-O-Methyldopa [cytoplasm] + L-Leucine [extracellular] => 3-O-Methyldopa [extracellular] + L-Leucine [cytoplasm]

839. Transport of 3-O-Methyldopa
   3-O-Methyldopa [extracellular] + L-Leucine [cytoplasm] => 3-O-Methyldopa [cytoplasm] + L-Leucine [extracellular]

840. Transport of L-Leucine into the intestinal cells by ATB0 transporter
   Chloride [extracellular] + L-Leucine [extracellular] + 2 Sodium [extracellular] + 6.6802 prot_Q9JMA9 [cytoplasm] => Chloride [cytoplasm] + L-Leucine [cytoplasm] + 2 Sodium [cytoplasm]
   Genes: Slc6a14

841. Transport of L-Cystine into the cell in exchange for L-Leucine by b0,+AT transporter at the apical surfaces of the membranes of small intestine and renal cells.
   L-Cystine [extracellular] + L-Leucine [cytoplasm] + 0.0821828 prot_F7AUJ6 [cytoplasm] + 2.19826 prot_O55093 [cytoplasm] => L-Cystine [cytoplasm] + L-Leucine [extracellular]
   Genes: Slc7a9 and Slc3a1

842. Leucine Transport by B0At3
   Chloride [extracellular] + L-Leucine [extracellular] + Sodium [extracellular] + 0.845506 prot_O88576 [cytoplasm] + 0.306184 prot_Q9ESG4 [cytoplasm] => Chloride [cytoplasm] + L-Leucine [cytoplasm] + Sodium [cytoplasm]
   Genes: Slc6a18 and Cltrn

843. Hydrolysis of Leucylleucine in the small intestine for cellular uptake (reversible), EC 3.4.13
   2 L-Leucine + 0.00933816 prot_Q9CPY7 => H2O + Leucylleucine  (cytoplasm)
   Genes: Lap3

844. Hydrolysis of Leucylleucine in the small intestine for cellular uptake, EC 3.4.13
   H2O + Leucylleucine + 0.00933816 prot_Q9CPY7 => 2 L-Leucine  (cytoplasm)
   Genes: Lap3

845. Transport of L-Leucine into the cell and efflux of L-Phenylalanine out of the cell by LAT2 on the basolateral surfaces of kidney and intestine and Amino Acid-Polyamine-Organocation (APC) TCDB:2.A.3.8.1 (reversible)
   L-Leucine [cytoplasm] + L-Phenylalanine [extracellular] + 8.96439 prot_Q9QXW9 [cytoplasm] => L-Leucine [extracellular] + L-Phenylalanine [cytoplasm]
   Genes: Slc7a8

846. Transport of L-Leucine into the cell and efflux of L-Phenylalanine out of the cell by LAT2 on the basolateral surfaces of kidney and intestine and Amino Acid-Polyamine-Organocation (APC) TCDB:2.A.3.8.1
   L-Leucine [extracellular] + L-Phenylalanine [cytoplasm] + 8.96439 prot_Q9QXW9 [cytoplasm] => L-Leucine [cytoplasm] + L-Phenylalanine [extracellular]
   Genes: Slc7a8

847. L-leucine transport via diffusion (reversible)
   L-Leucine [cytoplasm] + 11.873 prot_Q8BSM7 [cytoplasm] => L-Leucine [extracellular]
   Genes: Slc43a1

848. L-leucine transport in via sodium symport
   L-Leucine [extracellular] + Sodium [extracellular] + 14.4308 prot_Q8K2P7 [cytoplasm] => L-Leucine [cytoplasm] + Sodium [cytoplasm]
   Genes: Slc38a1

849. L-leucine transport via diffusion (reversible)
   L-Leucine [cytoplasm] + 479.808 prot_Q5ND23 [cytoplasm] => L-Leucine [extracellular]
   Genes: Slc43a2

850. L-leucine transport in via sodium symport
   L-Leucine [extracellular] + Sodium [extracellular] + 13.9811 prot_P70423 [cytoplasm] => L-Leucine [cytoplasm] + Sodium [cytoplasm]
   Genes: Slc7a3

851. Transport of L-Kynurenine
   L-Kynurenine [extracellular] + L-Leucine [cytoplasm] + 6.41161 prot_Q8BSM7 [cytoplasm] => L-Kynurenine [cytoplasm] + L-Leucine [extracellular]
   Genes: Slc43a1

852. Transport of L-Kynurenine (reversible)
   L-Kynurenine [cytoplasm] + L-Phenylalanine [extracellular] + 8.96439 prot_Q9QXW9 [cytoplasm] => L-Kynurenine [extracellular] + L-Phenylalanine [cytoplasm]
   Genes: Slc7a8

853. Transport of L-Kynurenine
   L-Kynurenine [extracellular] + L-Phenylalanine [cytoplasm] + 8.96439 prot_Q9QXW9 [cytoplasm] => L-Kynurenine [cytoplasm] + L-Phenylalanine [extracellular]
   Genes: Slc7a8

854. Transport of L-Kynurenine (reversible)
   L-Kynurenine [cytoplasm] + L-Leucine [extracellular] + 6.41161 prot_Q8BSM7 [cytoplasm] => L-Kynurenine [extracellular] + L-Leucine [cytoplasm]
   Genes: Slc43a1

855. Transport of L-Kynurenine
   L-Kynurenine [extracellular] + 6.41161 prot_Q8BSM7 [cytoplasm] => L-Kynurenine [cytoplasm]
   Genes: Slc43a1

856. Transport of L-Kynurenine (reversible)
   L-Kynurenine [cytoplasm] + 6.41161 prot_Q8BSM7 [cytoplasm] => L-Kynurenine [extracellular]
   Genes: Slc43a1

857. Transport of L-Kynurenine
   L-Kynurenine [extracellular] + 1018.37 prot_Q5ND23 [cytoplasm] => L-Kynurenine [cytoplasm]
   Genes: Slc43a2

858. Transport of L-Kynurenine (reversible)
   L-Kynurenine [cytoplasm] + 1018.37 prot_Q5ND23 [cytoplasm] => L-Kynurenine [extracellular]
   Genes: Slc43a2

859. Methionine/Leucine exchange (Met in)
   L-Leucine [cytoplasm] + L-Methionine [extracellular] + 0.411662 prot_P10852 [cytoplasm] + 0.334336 prot_Q3UG45 [cytoplasm] => L-Leucine [extracellular] + L-Methionine [cytoplasm]
   Genes: Slc3a2 and Slc7a5

860. L-leucine transport in via sodium symport
   L-Leucine [extracellular] + Sodium [extracellular] + 0.954235 prot_P10852 [cytoplasm] => L-Leucine [cytoplasm] + Sodium [cytoplasm]
   Genes: Slc3a2

861. Transport of L-Ornithine into the cell in exchange for L-Leucine by b0,+AT transporter at the apical surfaces of the membranes of small intestine and renal cells.
   L-Leucine [cytoplasm] + Ornithine [extracellular] + 0.214418 prot_F7AUJ6 [cytoplasm] + 5.73536 prot_O55093 [cytoplasm] => L-Leucine [extracellular] + Ornithine [cytoplasm]
   Genes: Slc7a9 and Slc3a1

862. L-leucine transport in via sodium symport
   L-Leucine [extracellular] + Sodium [extracellular] + 5.89238 prot_E9QJY0 [cytoplasm] => L-Leucine [cytoplasm] + Sodium [cytoplasm]
   Genes: Slc7a2

863. Amino Acid-Polyamine-Organocation (APC) TCDB:2.A.3.8.1
   L-Leucine [cytoplasm] + 8.63402 prot_Q3UG45 [cytoplasm] + L-Serine [extracellular] => L-Leucine [extracellular] + L-Serine [cytoplasm]
   Genes: Slc7a5

864. L-leucine transport in via sodium symport
   L-Leucine [extracellular] + Sodium [extracellular] + 5.83903 prot_Q3UTL4 [cytoplasm] => L-Leucine [cytoplasm] + Sodium [cytoplasm]
   Genes: Slc7a1

865. Amino Acid-Polyamine-Organocation (APC) TCDB:2.A.3.8.1
   L-Leucine [cytoplasm] + 8.63402 prot_Q3UG45 [cytoplasm] + L-Tryptophan [extracellular] => L-Leucine [extracellular] + L-Tryptophan [cytoplasm]
   Genes: Slc7a5

866. L-leucine transport in via sodium symport
   L-Leucine [extracellular] + Sodium [extracellular] + 6.6802 prot_Q9JMA9 [cytoplasm] => L-Leucine [cytoplasm] + Sodium [cytoplasm]
   Genes: Slc6a14

867. Amino Acid-Polyamine-Organocation (APC) TCDB:2.A.3.8.1
   L-Leucine [cytoplasm] + 8.63402 prot_Q3UG45 [cytoplasm] + L-Tyrosine [extracellular] => L-Leucine [extracellular] + L-Tyrosine [cytoplasm]
   Genes: Slc7a5

868. L-leucine transport in via sodium symport
   L-Leucine [extracellular] + Sodium [extracellular] + 0.00339058 prot_Q9CVZ0 [cytoplasm] => L-Leucine [cytoplasm] + Sodium [cytoplasm]
   Genes: Slc38a4

869. Amino Acid-Polyamine-Organocation (APC) TCDB:2.A.3.8.1 (reversible)
   L-Leucine [cytoplasm] + L-Proline [extracellular] + 1.22443 prot_Q3UG45 [cytoplasm] => L-Leucine [extracellular] + L-Proline [cytoplasm]
   Genes: Slc7a5

870. L-leucine transport in via sodium symport
   L-Leucine [extracellular] + Sodium [extracellular] + 1.67582 prot_Q3TRY2 [cytoplasm] + 0.69249 prot_Q9ESG4 [cytoplasm] => L-Leucine [cytoplasm] + Sodium [cytoplasm]
   Genes: Slc6a19 and Cltrn

871. Amino Acid-Polyamine-Organocation (APC) TCDB:2.A.3.8.1 (reversible)
   L-Leucine [cytoplasm] + 8.63402 prot_Q3UG45 [cytoplasm] + L-Threonine [extracellular] => L-Leucine [extracellular] + L-Threonine [cytoplasm]
   Genes: Slc7a5

872. L-leucine transport in via sodium symport
   L-Leucine [extracellular] + Sodium [extracellular] + 2.49578 prot_C7ECU2 [cytoplasm] + 1.67582 prot_Q3TRY2 [cytoplasm] => L-Leucine [cytoplasm] + Sodium [cytoplasm]
   Genes: Slc6a19 and Ace2

873. Amino Acid-Polyamine-Organocation (APC) TCDB:2.A.3.8.1 (reversible)
   L-Homoserine [extracellular] + L-Leucine [cytoplasm] + 8.63402 prot_Q3UG45 [cytoplasm] => L-Homoserine [cytoplasm] + L-Leucine [extracellular]
   Genes: Slc7a5

874. Amino Acid-Polyamine-Organocation (APC) TCDB:2.A.3.8.1
   L-Homoserine [cytoplasm] + 21.7498 prot_Q3UG45 [cytoplasm] + L-Serine [extracellular] => L-Homoserine [extracellular] + L-Serine [cytoplasm]
   Genes: Slc7a5

875. L-homoserine via sodium symport
   L-Homoserine [extracellular] + Sodium [extracellular] + 32.4193 prot_Q3UTL4 [cytoplasm] => L-Homoserine [cytoplasm] + Sodium [cytoplasm]
   Genes: Slc7a1

876. Amino Acid-Polyamine-Organocation (APC) TCDB:2.A.3.8.1
   L-Homoserine [cytoplasm] + L-Methionine [extracellular] + 9.14773 prot_Q3UG45 [cytoplasm] => L-Homoserine [extracellular] + L-Methionine [cytoplasm]
   Genes: Slc7a5

877. L-homoserine via sodium symport
   L-Homoserine [extracellular] + Sodium [extracellular] + 42.6271 prot_P70423 [cytoplasm] => L-Homoserine [cytoplasm] + Sodium [cytoplasm]
   Genes: Slc7a3

878. Amino Acid-Polyamine-Organocation (APC) TCDB:2.A.3.8.1
   L-Homoserine [cytoplasm] + 55.5778 prot_Q3UG45 [cytoplasm] + L-Tryptophan [extracellular] => L-Homoserine [extracellular] + L-Tryptophan [cytoplasm]
   Genes: Slc7a5

879. L-homoserine via sodium symport
   L-Homoserine [extracellular] + Sodium [extracellular] + 7.4294 prot_E9QJY0 [cytoplasm] => L-Homoserine [cytoplasm] + Sodium [cytoplasm]
   Genes: Slc7a2

880. Amino Acid-Polyamine-Organocation (APC) TCDB:2.A.3.8.1
   L-Homoserine [cytoplasm] + L-Phenylalanine [extracellular] + 3.7228 prot_Q3UG45 [cytoplasm] => L-Homoserine [extracellular] + L-Phenylalanine [cytoplasm]
   Genes: Slc7a5

881. Amino Acid-Polyamine-Organocation (APC) TCDB:2.A.3.8.1 (reversible)
   L-Homoserine [extracellular] + 21.7498 prot_Q3UG45 [cytoplasm] + L-Serine [cytoplasm] => L-Homoserine [cytoplasm] + L-Serine [extracellular]
   Genes: Slc7a5

882. Amino Acid-Polyamine-Organocation (APC) TCDB:2.A.3.8.1
   L-Homoserine [cytoplasm] + 13.2496 prot_Q3UG45 [cytoplasm] + L-Tyrosine [extracellular] => L-Homoserine [extracellular] + L-Tyrosine [cytoplasm]
   Genes: Slc7a5

883. Amino Acid-Polyamine-Organocation (APC) TCDB:2.A.3.8.1 (reversible)
   L-Homoserine [extracellular] + L-Methionine [cytoplasm] + 9.14773 prot_Q3UG45 [cytoplasm] => L-Homoserine [cytoplasm] + L-Methionine [extracellular]
   Genes: Slc7a5

884. Amino Acid-Polyamine-Organocation (APC) TCDB:2.A.3.8.1
   L-Homoserine [cytoplasm] + L-Leucine [extracellular] + 8.63402 prot_Q3UG45 [cytoplasm] => L-Homoserine [extracellular] + L-Leucine [cytoplasm]
   Genes: Slc7a5

885. Amino Acid-Polyamine-Organocation (APC) TCDB:2.A.3.8.1 (reversible)
   L-Homoserine [extracellular] + 55.5778 prot_Q3UG45 [cytoplasm] + L-Tryptophan [cytoplasm] => L-Homoserine [cytoplasm] + L-Tryptophan [extracellular]
   Genes: Slc7a5

886. Amino Acid-Polyamine-Organocation (APC) TCDB:2.A.3.8.1
   L-Homoserine [cytoplasm] + L-Proline [extracellular] + 1.22443 prot_Q3UG45 [cytoplasm] => L-Homoserine [extracellular] + L-Proline [cytoplasm]
   Genes: Slc7a5

887. Amino Acid-Polyamine-Organocation (APC) TCDB:2.A.3.8.1 (reversible)
   L-Homoserine [extracellular] + L-Phenylalanine [cytoplasm] + 3.7228 prot_Q3UG45 [cytoplasm] => L-Homoserine [cytoplasm] + L-Phenylalanine [extracellular]
   Genes: Slc7a5

888. Amino Acid-Polyamine-Organocation (APC) TCDB:2.A.3.8.1
   L-Homoserine [cytoplasm] + 69.7447 prot_Q3UG45 [cytoplasm] + L-Valine [extracellular] => L-Homoserine [extracellular] + L-Valine [cytoplasm]
   Genes: Slc7a5

889. Amino Acid-Polyamine-Organocation (APC) TCDB:2.A.3.8.1 (reversible)
   L-Homoserine [extracellular] + 13.2496 prot_Q3UG45 [cytoplasm] + L-Tyrosine [cytoplasm] => L-Homoserine [cytoplasm] + L-Tyrosine [extracellular]
   Genes: Slc7a5

890. Amino Acid-Polyamine-Organocation (APC) TCDB:2.A.3.8.1
   L-Homoserine [cytoplasm] + 69.7447 prot_Q3UG45 [cytoplasm] + L-Threonine [extracellular] => L-Homoserine [extracellular] + L-Threonine [cytoplasm]
   Genes: Slc7a5

891. Amino Acid-Polyamine-Organocation (APC) TCDB:2.A.3.8.1 (reversible)
   L-Homoserine [extracellular] + L-Proline [cytoplasm] + 1.22443 prot_Q3UG45 [cytoplasm] => L-Homoserine [cytoplasm] + L-Proline [extracellular]
   Genes: Slc7a5

892. Amino Acid-Polyamine-Organocation (APC) TCDB:2.A.3.8.1 (reversible)
   L-Homoserine [cytoplasm] + L-Isoleucine [extracellular] + 69.7447 prot_Q3UG45 [cytoplasm] => L-Homoserine [extracellular] + L-Isoleucine [cytoplasm]
   Genes: Slc7a5

893. Amino Acid-Polyamine-Organocation (APC) TCDB:2.A.3.8.1 (reversible)
   L-Homoserine [extracellular] + 69.7447 prot_Q3UG45 [cytoplasm] + L-Valine [cytoplasm] => L-Homoserine [cytoplasm] + L-Valine [extracellular]
   Genes: Slc7a5

Subsystem: Transport, extracellular